One subsystem of Lactobacillus ruminis strain DPC 6830 (Tjmoutinho/Lactobacillus), a genome-scale metabolic model of Ligilactobacillus ruminis: 17 reactions and 15 genes.
The model file names no subsystems; reactions are grouped by the subsystem or pathway that their identifiers have in BiGG, VMH, KEGG or MetaCyc, so a group may be only a fragment of its pathway.

reaction | equation | compartment | EC | gene rule | PMID
ATP:shikimate 3-phosphotransferase | ATP + Shikimate <-> ADP + H+ + 3-phosphoshikimate | cytosol | 2.7.1.71 | 1623_._11_._peg_._2202 | -
Phosphoenolpyruvate:3-phosphoshikimate 5-O-(1-carboxyvinyl)-transferase | Phosphoenolpyruvate + 3-phosphoshikimate -> Phosphate + 5-O--1-Carboxyvinyl-3-phosphoshikimate | cytosol | 2.5.1.19 | - | -
5-O-(1-Carboxyvinyl)-3-phosphoshikimate phosphate-lyase (chorismate-forming) | 5-O--1-Carboxyvinyl-3-phosphoshikimate -> Phosphate + Chorismate | cytosol | 4.2.3.5 | 1623_._11_._peg_._2206 | -
Chorismate pyruvate-lyase (amino-accepting) | L-Glutamine + Chorismate -> Pyruvate + L-Glutamate + H+ + Anthranilate | cytosol | 4.1.3.27 | 1623_._11_._peg_._1506 and 1623_._11_._peg_._1507 | -
N-(5-Phospho-D-ribosyl)anthranilate:pyrophosphate phosphoribosyl-transferase | Anthranilate + PRPP -> PPi + H+ + N-5-phosphoribosyl-anthranilate | cytosol | 2.4.2.18 | 1623_._11_._peg_._1505 | -
N-(5-Phospho-beta-D-ribosyl)anthranilate ketol-isomerase | N-5-phosphoribosyl-anthranilate <-> 1-(2-carboxyphenylamino)-1-deoxyribulose 5-phosphate | cytosol | 5.3.1.24 | 1623_._11_._peg_._1503 | -
1-(2-Carboxyphenylamino)-1-deoxy-D-ribulose-5-phosphate carboxy-lyase(cyclizing) | H+ + 1-(2-carboxyphenylamino)-1-deoxyribulose 5-phosphate -> H2O + CO2 + Indoleglycerol phosphate | cytosol | 4.1.1.48 | 1623_._11_._peg_._1504 | -
(1S,2R)-1-C-(indol-3-yl)glycerol 3-phosphate D-glyceraldehyde-3-phosphate-lyase | Indoleglycerol phosphate <-> Glyceraldehyde3-phosphate + indol | cytosol | 4.1.2.8, 4.2.1.20 | 1623_._11_._peg_._1501 and 1623_._11_._peg_._1502 | -
L-serine hydro-lyase (adding indole; L-tryptophan-forming) | L-Serine + indol -> H2O + L-Tryptophan | cytosol | 4.2.1.122, 4.2.1.20 | 1623_._11_._peg_._1501 and 1623_._11_._peg_._1502 | -
chorismate pyruvate-lyase (amino-accepting; anthranilate-forming) | NH3 + Chorismate -> H2O + Pyruvate + H+ + Anthranilate | cytosol | 4.1.3.27 | 1623_._11_._peg_._1506 and 1623_._11_._peg_._1507 | -
Shikimate:NADP+ 3-oxidoreductase | NADP + Shikimate <-> NADPH + H+ + 3-Dehydroshikimate | cytosol | 1.1.1.25, 1.1.1.282 | 1623_._11_._peg_._1800 | -
L-arogenate:2-oxoglutarate aminotransferase | Oxaloacetate + Pretyrosine <-> L-Aspartate + Prephenate | cytosol | 2.6.1.57, 2.6.1.78 | 1623_._11_._peg_._316 | -
Prephenate:NAD+ oxidoreductase(decarboxylating) | NAD + Prephenate -> NADH + CO2 + p-hydroxyphenylpyruvate | cytosol | 1.3.1.12 | 1623_._11_._peg_._2203 | -
Prephenate:NADP+ oxidoreductase(decarboxylating) | NADP + Prephenate -> NADPH + CO2 + p-hydroxyphenylpyruvate | cytosol | 1.3.1.13 | 1623_._11_._peg_._2203 | -
Phosphoenolpyruvate:D-erythrose-4-phosphate C-(1-carboxyvinyl)transferase (phosphate hydrolysing, 2-carboxy-2-oxoethyl-forming) | H2O + Phosphoenolpyruvate + D-Erythrose4-phosphate -> Phosphate + DAHP | cytosol | 2.5.1.54, 4.1.2.15 | 1623_._11_._peg_._1734 | -
2-Dehydro-3-deoxy-D-arabino-heptonate 7-phosphate phosphate-lyase (cyclyzing) | DAHP -> Phosphate + 5-Dehydroquinate | cytosol | 4.2.3.4 | 1623_._11_._peg_._1733 | -
3-Dehydroquinate hydro-lyase | 5-Dehydroquinate -> H2O + 3-Dehydroshikimate | cytosol | 4.2.1.10 | 1623_._11_._peg_._1799 | -

Genes: 1623_._11_._peg_._1501, 1623_._11_._peg_._1502, 1623_._11_._peg_._2202, 1623_._11_._peg_._2203, 1623_._11_._peg_._1733, 1623_._11_._peg_._1506, 1623_._11_._peg_._1507, 1623_._11_._peg_._1800, 1623_._11_._peg_._2206, 1623_._11_._peg_._316, 1623_._11_._peg_._1503, 1623_._11_._peg_._1505, 1623_._11_._peg_._1799, 1623_._11_._peg_._1734, 1623_._11_._peg_._1504

Subsystem: Phenylalanine, tyrosine and tryptophan biosynthesis